Genome-scale metabolic model for hepatocytes, iHepatocytes2322 (SysBioChalmers/EnzymeConstrained_humanModels): Beta oxidation of poly-unsaturated fatty acids (mitochondrial)
Organism: Homo sapiens
22 reactions and 10 genes.

reaction | equation | compartment | EC | gene rule | PMID
HMR_1174 | 3-oxo-10(R)-hydroxy-octadeca-(6E,8E,12Z)-trienoate_C18H28O4 + CoA_C21H36N7O16P3S -> 8(R)-hydroxy-hexadeca-(4E,6E,10Z)-trienoate_C16H26O3 + acetyl-CoA_C23H38N7O17P3S | mitochondrion | 2.3.1.16, 1.1.1.211 | (HADHA) or (HADHB) or (ACAA2) | -
HMR_1175 | 8(R)-hydroxy-hexadeca-(4E,6E,10Z)-trienoate_C16H26O3 + O2_O2 -> 8(R)-hydroxy-hexadeca-(2E,4E,6E,10Z)-tetraenoate_C16H24O3 + H2O2_H2O2 | mitochondrion | 1.3.3.6 | (ACOX3) or (ACOX1) | -
HMR_1176 | 8(R)-hydroxy-hexadeca-(2E,4E,6E,10Z)-tetraenoate_C16H24O3 + H+_H + NADPH_C21H30N7O17P3 -> 8(R)-hydroxy-hexadeca-(2E,6E,10Z)-trienoate_C16H26O3 + NADP+_C21H29N7O17P3 | mitochondrion | 1.3.1.34 | (DECR1) or (DECR2) | -
HMR_1177 | 8(R)-hydroxy-hexadeca-(2E,6E,10Z)-trienoate_C16H26O3 + H2O_H2O -> 3(S),8(R)-dihydroxy-(6E,10Z)-hexadecadienoate_C16H28O4 | mitochondrion | 4.2.1.17 | (HADHA) or (ECHS1) | -
HMR_1178 | 3(S),8(R)-dihydroxy-(6E,10Z)-hexadecadienoate_C16H28O4 + NAD+_C21H28N7O14P2 -> 3-oxo-8(R)-hydroxy-hexadeca-(6E,10Z)-dienoate_C16H26O4 + H+_H + NADH_C21H29N7O14P2 | mitochondrion | 1.1.1.35, 1.1.1.211 | (HSD17B10) or (HADHA) or (HADH) | -
HMR_1179 | 3-oxo-8(R)-hydroxy-hexadeca-(6E,10Z)-dienoate_C16H26O4 + CoA_C21H36N7O16P3S -> 6(R)-hydroxy-tetradeca-(4E,8Z)-dienoate_C14H24O3 + acetyl-CoA_C23H38N7O17P3S | mitochondrion | 2.3.1.16, 1.1.1.211 | (HADHA) or (HADHB) or (ACAA2) | -
HMR_1180 | 6(R)-hydroxy-tetradeca-(4E,8Z)-dienoate_C14H24O3 + O2_O2 -> 6(R)-hydroxy-tetradeca-(2E,4E,8Z)-trienoate_C14H22O3 + H2O2_H2O2 | mitochondrion | 1.3.3.6 | (ACOX3) or (ACOX1) | -
HMR_1181 | 6(R)-hydroxy-tetradeca-(2E,4E,8Z)-trienoate_C14H22O3 + H+_H + NADPH_C21H30N7O17P3 <-> 6(R)-hydroxy-tetradeca-(2E,8Z)-dienoate_C14H24O3 + NADP+_C21H29N7O17P3 | mitochondrion | 1.3.1.34 | (DECR1) or (DECR2) | -
HMR_1182 | 6(R)-hydroxy-tetradeca-(2E,8Z)-dienoate_C14H24O3 + H2O_H2O -> 3(S),6(R)-dihydroxy-tetradec-(8Z)-enoate_C14H26O4 | mitochondrion | 4.2.1.17 | (HADHA) or (ECHS1) | -
HMR_1183 | 3(S),6(R)-dihydroxy-tetradec-(8Z)-enoate_C14H26O4 + NAD+_C21H28N7O14P2 -> 3-oxo-6(R)-hydroxy-tetradec-8-cis-enoate_C14H24O4 + H+_H + NADH_C21H29N7O14P2 | mitochondrion | 1.1.1.35, 1.1.1.211 | (HSD17B10) or (HADHA) or (HADH) | -
HMR_1184 | 3-oxo-6(R)-hydroxy-tetradec-8-cis-enoate_C14H24O4 + CoA_C21H36N7O16P3S -> 4(R)-hydroxy-dodec-(6Z)-enoate_C12H22O3 + acetyl-CoA_C23H38N7O17P3S | mitochondrion | 2.3.1.16, 1.1.1.211 | (HADHA) or (HADHB) or (ACAA2) | -
HMR_1221 | 3-oxo-8(S)-hydroxy-hexadeca-(6E,10Z)-dienoate_C16H26O4 + CoA_C21H36N7O16P3S <-> 6(S)-hydroxy-tetradeca-(4E,8Z)-dienoate_C14H24O3 + acetyl-CoA_C23H38N7O17P3S | mitochondrion | 2.3.1.16, 1.1.1.211 | (HADHA) or (HADHB) or (ACAA2) | -
HMR_1223 | 6(S)-hydroxy-tetradeca-(4E,8Z)-dienoate_C14H24O3 + O2_O2 -> 6(S)-hydroxy-tetradeca-(2E,4E,8Z)-trienoate_C14H22O3 + H2O2_H2O2 | mitochondrion | 1.3.3.6 | (ACOX3) or (ACOX1) | -
HMR_1222 | 6(S)-hydroxy-tetradeca-(2E,4E,8Z)-trienoate_C14H22O3 + H+_H + NADPH_C21H30N7O17P3 <-> 6(S)-hydroxy-tetradeca-(2E,8Z)-dienoate_C14H24O3 + NADP+_C21H29N7O17P3 | mitochondrion | 1.3.1.34 | (DECR1) or (DECR2) | -
HMR_1224 | 6(S)-hydroxy-tetradeca-(2E,8Z)-dienoate_C14H24O3 + H2O_H2O -> 3(S),6(S)-dihydroxy-tetradec-(8Z)-enoate_C14H26O4 | mitochondrion | 4.2.1.17 | (HADHA) or (ECHS1) | -
HMR_1225 | 3(S),6(S)-dihydroxy-tetradec-(8Z)-enoate_C14H26O4 + NAD+_C21H28N7O14P2 -> 3-oxo-6(S)-hydroxy-tetradec-(8Z)-enoate_C14H24O4 + H+_H + NADH_C21H29N7O14P2 | mitochondrion | 1.1.1.35, 1.1.1.211 | (HSD17B10) or (HADHA) or (HADH) | -
HMR_1226 | 3-oxo-6(S)-hydroxy-tetradec-(8Z)-enoate_C14H24O4 + CoA_C21H36N7O16P3S -> 4(S)-hydroxy-dodec-(6Z)-enoate_C12H22O3 + acetyl-CoA_C23H38N7O17P3S | mitochondrion | 2.3.1.16, 1.1.1.211 | (HADHA) or (HADHB) or (ACAA2) | -
HMR_1218 | 8(S)-hydroxy-hexadeca-(2E,4E,6E,10Z)-tetraenoate_C16H24O3 + H+_H + NADPH_C21H30N7O17P3 -> 8(S)-hydroxy-hexadeca-(2E,6E,10Z)-trienoate_C16H26O3 + NADP+_C21H29N7O17P3 | mitochondrion | 1.3.1.34 | (DECR1) or (DECR2) | -
HMR_1219 | 3(S),8(S)-dihydroxy-(6E,10Z)-hexadecadienoate_C16H28O4 <-> 8(S)-hydroxy-hexadeca-(2E,6E,10Z)-trienoate_C16H26O3 + H2O_H2O | mitochondrion | 4.2.1.17 | (HADHA) or (ECHS1) | -
HMR_1220 | 3(S),8(S)-dihydroxy-(6E,10Z)-hexadecadienoate_C16H28O4 + NAD+_C21H28N7O14P2 <-> 3-oxo-8(S)-hydroxy-hexadeca-(6E,10Z)-dienoate_C16H26O4 + H+_H + NADH_C21H29N7O14P2 | mitochondrion | 1.1.1.35, 1.1.1.211 | (HSD17B10) or (HADHA) or (HADH) | -
HMR_1216 | 3-oxo-10(S)-hydroxy-octadeca-(6E,8E,12Z)-trienoate_C18H28O4 + CoA_C21H36N7O16P3S -> 8(S)-hydroxy-hexadeca-(4E,6E,10Z)-trienoate_C16H26O3 + acetyl-CoA_C23H38N7O17P3S | mitochondrion | 2.3.1.16, 1.1.1.211 | (HADHA) or (HADHB) or (ACAA2) | -
HMR_1217 | 8(S)-hydroxy-hexadeca-(4E,6E,10Z)-trienoate_C16H26O3 + O2_O2 -> 8(S)-hydroxy-hexadeca-(2E,4E,6E,10Z)-tetraenoate_C16H24O3 + H2O2_H2O2 | mitochondrion | 1.3.3.6 | (ACOX3) or (ACOX1) | -